One subsystem of 1-D-2-2s-3 (bnsb-lab-iith/NAViFluX), a genome-scale metabolic model of Aspergillus fumigatus Af293: 13 reactions and 15 genes.
The model file names no subsystems; reactions are grouped by the subsystem or pathway that their identifiers have in BiGG, VMH, KEGG or MetaCyc, so a group may be only a fragment of its pathway.

- (S)-lactate <=> (R)-lactate in the cytosol. lactate racemase (EC 5.1.2.1), no gene assigned.
- oxygen + (S)-lactate => CO2 + H2O + acetate in the cytosol. (S)-lactate:oxygen 2-oxidoreductase (decarboxylating) (EC 1.13.12.4), encoded by AFUA_6G02720 or AFUA_8G06000.
- acetate + diphosphate <=> phosphate + acetylphosphate in the cytosol. diphosphate:acetate phosphotransferase (EC 2.7.2.12), no gene assigned.
- acetate + ATP => diphosphate + 5'-Acetylphosphoadenosine in the cytosol. ATP:acetate adenylyltransferase (EC 6.2.1.1), encoded by facA.
- CoA + 5'-Acetylphosphoadenosine => acetyl-CoA + AMP in the cytosol. acetyl adenylate:CoA acetyltransferase (EC 6.2.1.1), encoded by facA.
- H2O + acetyl-CoA + glyoxylate => CoA + (S)-malate in the cytosol. acetyl-CoA:glyoxylate C-acetyltransferase (thioester-hydrolysing, carboxymethyl-forming); L-Malate glyoxylate-lyase (CoA-acetylating) (EC 2.3.3.9), encoded by acuE.
- NADP(+) + (S)-malate => CO2 + NADPH + pyruvate in the cytosol. (S)-Malate:NADP+ oxidoreductase(oxaloacetate-decarboxylating) (EC 1.1.1.40), encoded by maeA.
- (R)-lactate + 2 Ferricytochrome c => pyruvate + 2 Ferrocytochrome c in the mitochondrion. (R)-Lactate:ferricytochrome-c 2-oxidoreductase (EC 1.1.2.4), encoded by ((AFUA_1G17520 or AFUA_3G06820 or AFUA_7G02560) and cycA) or (cycA and AFUA_5G02230).
- (S)-lactate [cytosol] + 2 Ferricytochrome c [mitochondrion] => pyruvate [cytosol] + 2 Ferrocytochrome c [mitochondrion]. (S)-Lactate:ferricytochrome-c 2-oxidoreductase (EC 1.1.2.3), encoded by (AFUA_1G07200 or AFUA_4G03120 or AFUA_4G07020) and cycA.
- H2O + acetyl-CoA => CoA + acetate in the mitochondrion. Acetyl-CoA hydrolase (EC 3.1.2.1), encoded by coaT.
- NAD(+) + (S)-malate => pyruvate + CO2 + NADH in the mitochondrion. (S)-malate:NAD+ oxidoreductase (decarboxylating) (EC 1.1.1.38, 1.1.1.39), encoded by AFUA_7G02420.
- oxaloacetate => pyruvate + CO2 in the mitochondrion. oxaloacetate carboxy-lyase (pyruvate-forming) (EC 1.1.1.38, 1.1.1.40, 4.1.1.112), encoded by AFUA_7G02420 or maeA.
- oxaloacetate => CO2 + pyruvate in the cytosol. oxaloacetate carboxy-lyase (pyruvate-forming) (EC 1.1.1.38, 1.1.1.40, 4.1.1.112), encoded by AFUA_7G02420 or maeA.

Genes: facA, AFUA_6G02720, AFUA_8G06000, maeA, AFUA_1G17520, AFUA_3G06820, AFUA_7G02560, cycA, AFUA_5G02230, AFUA_1G07200, AFUA_4G03120, AFUA_4G07020, coaT, acuE, AFUA_7G02420

Subsystem: Pyruvate metabolism